Pathway: Fatty acid metabolism - Amygdalobacter indicium
KEGG pathway aim01212
Organism: Amygdalobacter indicium (Prokaryotes > Bacteria > Clostridia > Amygdalobacter)
The steps and any description are KEGG's general ones. This genome's genes are matched to them by orthology.
Only part of this genome's gene assignments is listed here.
Class: Pathway map

Reactions
- Acetoacetyl-[acp] => (3R)-3-Hydroxybutanoyl-[acyl-carrier protein]. (3R)-3-Hydroxybutanoyl-[acyl-carrier protein] + NADP+ <=> Acetoacetyl-[acp] + NADPH + H+ (R04533, EC 1.1.1.100). Catalysed by 3-oxoacyl-[acyl-carrier protein] reductase: PYS61_05200.
- 3-Oxohexanoyl-[acp] => (3R)-3-Hydroxyhexanoyl-[acyl-carrier protein]. (3R)-3-Hydroxyhexanoyl-[acyl-carrier protein] + NADP+ <=> 3-Oxohexanoyl-[acp] + NADPH + H+ (R04953, EC 1.1.1.100). Catalysed by 3-oxoacyl-[acyl-carrier protein] reductase: PYS61_05200.
- 3-Oxooctanoyl-[acp] => (3R)-3-Hydroxyoctanoyl-[acyl-carrier protein]. (3R)-3-Hydroxyoctanoyl-[acyl-carrier protein] + NADP+ <=> 3-Oxooctanoyl-[acp] + NADPH + H+ (R04536, EC 1.1.1.100). Catalysed by 3-oxoacyl-[acyl-carrier protein] reductase: PYS61_05200.
- 3-Oxodecanoyl-[acp] => (3R)-3-Hydroxydecanoyl-[acyl-carrier protein]. (3R)-3-Hydroxydecanoyl-[acyl-carrier protein] + NADP+ <=> 3-Oxodecanoyl-[acp] + NADPH (R04534, EC 1.1.1.100). Catalysed by 3-oxoacyl-[acyl-carrier protein] reductase: PYS61_05200.
- 3-Oxododecanoyl-[acp] => (3R)-3-Hydroxydodecanoyl-[acyl-carrier protein]. (3R)-3-Hydroxydodecanoyl-[acyl-carrier protein] + NADP+ <=> 3-Oxododecanoyl-[acp] + NADPH + H+ (R04964, EC 1.1.1.100). Catalysed by 3-oxoacyl-[acyl-carrier protein] reductase: PYS61_05200.
- 3-Oxotetradecanoyl-[acp] => (3R)-3-Hydroxytetradecanoyl-[acyl-carrier protein]. (3R)-3-Hydroxytetradecanoyl-[acyl-carrier protein] + NADP+ <=> 3-Oxotetradecanoyl-[acp] + NADPH + H+ (R04566, EC 1.1.1.100). Catalysed by 3-oxoacyl-[acyl-carrier protein] reductase: PYS61_05200.
- 3-Oxohexadecanoyl-[acp] => (3R)-3-Hydroxypalmitoyl-[acyl-carrier protein]. (3R)-3-Hydroxypalmitoyl-[acyl-carrier protein] + NADP+ <=> 3-Oxohexadecanoyl-[acp] + NADPH + H+ (R04543, EC 1.1.1.100). Catalysed by 3-oxoacyl-[acyl-carrier protein] reductase: PYS61_05200.
- Hexadecanoic acid => Palmitoyl-CoA. ATP + Hexadecanoic acid + CoA <=> AMP + Palmitoyl-CoA + Diphosphate (R01280, EC 6.2.1.3). Catalysed by long-chain-fatty-acid---CoA ligase: PYS61_03020, PYS61_03400.
- 3-Oxostearoyl-[acp] => (3R)-3-Hydroxyoctadecanoyl-[acyl-carrier protein]. 3-Oxostearoyl-[acp] + NADPH + H+ <=> (3R)-3-Hydroxyoctadecanoyl-[acyl-carrier protein] + NADP+ (R07763, EC 1.1.1.100). Catalysed by 3-oxoacyl-[acyl-carrier protein] reductase: PYS61_05200.

Modules complete in this genome
- beta-Oxidation, acyl-CoA synthesis (M00086)
